One subsystem of Model Exported from COBRA Toolbox (hongzhonglu/yeast_GEM_multi_omics_analysis), a genome-scale metabolic model of Saccharomyces cerevisiae S288C: 8 reactions and 4 genes.

- 2 hydrogen peroxide → 2 H2O + oxygen in the cytoplasm. catalase, encoded by CTT1 [YGR088W]. KEGG ID curated (PR #220)
- isocitrate → glyoxylate + succinate in the cytoplasm. isocitrate lyase, encoded by ICL1 [YER065C].
- NAD + glycolate ⇌ glyoxylate + H+ + NADH in the cytoplasm. Glycolate:NAD+ oxidoreductase, encoded by GOR1 [YNL274C]. added after new annotation (PR #142)
- 3-oxalomalate(3-) ⇌ glyoxylate + oxaloacetate in the cytoplasm. 3-oxalomalate glyoxylate-lyase (oxaloacetate-forming), no gene assigned.
- CoA + H+ + 2-hydroxyglutarate ⇌ glyoxylate + H2O + propionyl-CoA in the cytoplasm. seed:rxn00681, no gene assigned. metabolites observed in metabolomics data (PR #156) | model.S(400,3932) curated (PR #222) | model.S(601,3932) curated (PR #222) | model.S(610,3932) curated (PR #222)
- glyoxylate + H2O + propionyl-CoA → CoA + H+ + (2R,3S)-3-methylmalate in the cytoplasm. malate/beta-methylmalate synthase, no gene assigned. metabolites observed in metabolomics data (PR #156)
- ATP + CoA + Oxalate ⇌ AMP + diphosphate + Oxalyl-CoA in the cytoplasm. oxalate:CoA ligase (AMP-forming), encoded by PCS60 [YBR222C]. added after new annotation (PR #142)
- H2O + 2-phosphoglycolate → phosphate + glycolate in the cytoplasm. 2-phosphoglycolate phosphohydrolase, no gene assigned.

Subsystem: Glyoxylate and dicarboxylate metabolism